Phenylalanine metabolism in Lacticaseibacillus rhamnosus
Subsystem of Lactobacillus rhamnosus strain ASCC 290 (Tjmoutinho/Lactobacillus), a genome-scale metabolic model of Lacticaseibacillus rhamnosus. It holds 3 reactions and 6 genes.
The model file names no subsystems; reactions are grouped by the subsystem or pathway that their identifiers have in BiGG, VMH, KEGG or MetaCyc, so a group may be only a fragment of its pathway.

1. 2-phenylacetamide amidohydrolase (rxn01843_c), EC 3.5.1.4
   H2O + H+ + 2-Phenylacetamide <-> NH3 + PACT  (cytosol)
   Genes: 47715_._129_._peg_._2656

2. acetaldehyde:NAD+ oxidoreductase (CoA-acetylating) (rxn00171_c), EC 1.2.1.10
   NAD + CoA + Acetaldehyde <-> NADH + Acetyl-CoA + H+  (cytosol)
   Genes: 47715_._129_._peg_._550

3. L-Phenylalanine:2-oxoglutarate aminotransferase (rxn00493_c), EC 2.6.1.1, 2.6.1.5, 2.6.1.57
   2-Oxoglutarate + L-Phenylalanine <-> L-Glutamate + Phenylpyruvate  (cytosol)
   Genes: (47715_._129_._peg_._1921 or 47715_._129_._peg_._615) or (47715_._129_._peg_._1200 or 47715_._129_._peg_._1211)

Genes: 47715_._129_._peg_._2656, 47715_._129_._peg_._550, 47715_._129_._peg_._1921, 47715_._129_._peg_._615, 47715_._129_._peg_._1200, 47715_._129_._peg_._1211